Lactobacillus floricola DSM 23037 = JCM 16512 (Tjmoutinho/Lactobacillus): Pyrimidine metabolism
Organism: Holzapfeliella floricola DSM 23037 = JCM 16512
35 reactions and 34 genes.
The model file names no subsystems; reactions are grouped by the subsystem or pathway that their identifiers have in BiGG, VMH, KEGG or MetaCyc, so a group may be only a fragment of its pathway.

- ATP + CMP + H+ <=> ADP + CDP in the cytosol. ATP:CMP phosphotransferase (EC 2.7.4.14, 2.7.4.25), encoded by 1423744_._4_._peg_._782.
- CDP + trdrd => H2O + dCDP + trdox in the cytosol. 2'-Deoxycytidine diphosphate:oxidized-thioredoxin 2'-oxidoreductase (EC 1.17.4.1), encoded by 1423744_._4_._peg_._39 and 1423744_._4_._peg_._40.
- ATP + H+ + dCMP <=> ADP + dCDP in the cytosol. ATP:dCMP phosphotransferase (EC 2.7.4.14, 2.7.4.25), encoded by 1423744_._4_._peg_._782.
- NADPH + H+ + trdox <=> NADP + trdrd in the cytosol. NADPH:oxidized-thioredoxin oxidoreductase (EC 1.6.4.5, 1.8.1.9), encoded by 1423744_._4_._peg_._226 or 1423744_._4_._peg_._266.
- UDP + trdrd => H2O + dUDP + trdox in the cytosol. 2'-Deoxyuridine 5'-diphosphate:oxidized-thioredoxin 2'-oxidoreductase (EC 1.17.4.1), encoded by 1423744_._4_._peg_._39 and 1423744_._4_._peg_._40.
- ATP + H+ + dUMP <=> ADP + dUDP in the cytosol. ATP:dUMP phosphotransferase (EC 2.7.4.4, 2.7.4.9), encoded by 1423744_._4_._peg_._984.
- H2O + dCTP + trdox => CTP + trdrd in the cytosol. 2'-Deoxyuridine 5'-triphosphate:oxydized-thioredoxin 2'-oxidoreductase (EC 1.17.4.2), no gene assigned.
- ATP + NH3 + UTP <=> ADP + Phosphate + CTP + 2 H+ in the cytosol. UTP:ammonia ligase(ADP-forming) (EC 6.3.4.2), encoded by 1423744_._4_._peg_._430 or 1423744_._4_._peg_._356.
- H2O + S-Dihydroorotate <=> H+ + N-Carbamoyl-L-aspartate in the cytosol. (S)-Dihydroorotate amidohydrolase (EC 3.5.2.3), encoded by 1423744_._4_._peg_._559.
- ITP + Cytidine <=> CMP + H+ + IDP in the cytosol. ITP:cytidine 5'-phosphotransferase (EC 2.7.1.48), encoded by 1423744_._4_._peg_._782.
- ITP + Uridine <=> H+ + IDP + UMP in the cytosol. ITP:uridine 5'-phosphotransferase (EC 2.7.1.48), encoded by 1423744_._4_._peg_._462.
- GTP + Uridine <=> GDP + H+ + UMP in the cytosol. GTP:uridine 5'-phosphotransferase (EC 2.7.1.48), encoded by 1423744_._4_._peg_._462.
- ATP + H+ + UMP <=> ADP + UDP in the cytosol. ATP:UMP phosphotransferase (EC 2.7.4.14, 2.7.4.22, 2.7.4.4), encoded by 1423744_._4_._peg_._379 or 1423744_._4_._peg_._984.
- ATP + Uridine <=> ADP + H+ + UMP in the cytosol. ATP:uridine 5'-phosphotransferase (EC 2.7.1.48), encoded by 1423744_._4_._peg_._462.
- GTP + Cytidine <=> GDP + CMP + H+ in the cytosol. GTP:cytidine 5'-phosphotransferase (EC 2.7.1.-, 2.7.1.48), encoded by 1423744_._4_._peg_._462.
- H2O + 2',3'-Cyclic CMP => H+ + 3'-CMP in the cytosol. 2',3'-Cyclic CMP 3'-nucleotidohydrolase (EC 3.1.4.16), encoded by 1423744_._4_._peg_._768.
- H2O + 2',3'-Cyclic UMP => H+ + 3'-UMP in the cytosol. 2',3'-Cyclic UMP 3'-nucleotidohydrolase (EC 3.1.4.16), encoded by 1423744_._4_._peg_._768.
- H2O + ATP + L-Glutamine + UTP => ADP + Phosphate + L-Glutamate + CTP + 2 H+ in the cytosol. UTP:L-glutamine amido-ligase (ADP-forming) (EC 6.3.4.2), encoded by 1423744_._4_._peg_._430 or 1423744_._4_._peg_._356.
- H2O + 2 ATP + L-Glutamine + H2CO3 => 2 ADP + Phosphate + L-Glutamate + 2 H+ + Carbamoylphosphate in the cytosol. hydrogen-carbonate:L-glutamine amido-ligase (ADP-forming, carbamate-phosphorylating) (EC 6.3.5.5), encoded by (1423744_._4_._peg_._557 or 1423744_._4_._peg_._835) and (1423744_._4_._peg_._558 or 1423744_._4_._peg_._836).
- L-Aspartate + Carbamoylphosphate => Phosphate + H+ + N-Carbamoyl-L-aspartate in the cytosol. Carbamoyl-phosphate:L-aspartate carbamoyltransferase (EC 2.1.3.2), encoded by 1423744_._4_._peg_._560.
- ATP + Cytidine <=> ADP + CMP + H+ in the cytosol. ATP:cytidine 5'-phosphotransferase (EC 2.7.1.-, 2.7.1.213, 2.7.1.48), encoded by 1423744_._4_._peg_._462.
- UTP + Cytidine <=> UDP + CMP + H+ in the cytosol. UTP:cytidine 5'-phosphotransferase (EC 2.7.1.48), encoded by 1423744_._4_._peg_._462.
- 2 H2O + dCTP <=> PPi + NH3 + H+ + dUMP in the cytosol. dCTP aminohydrolase (dUMP-forming) (EC 3.5.4.30), encoded by 1423744_._4_._peg_._902.
- ATP + Deoxyuridine <=> ADP + H+ + dUMP in the cytosol. ATP:deoxyuridine 5'-phosphotransferase (EC 2.7.1.21), encoded by 1423744_._4_._peg_._677.
- 5-10-Methylenetetrahydrofolate + dUMP => dTMP + Dihydrofolate in the cytosol. 5,10-Methylenetetrahydrofolate:dUMP C-methyltransferase (EC 2.1.1.45), encoded by 1423744_._4_._peg_._803.
- ATP + Thymidine <=> ADP + H+ + dTMP in the cytosol. ATP:thymidine 5'-phosphotransferase (EC 2.7.1.21), encoded by 1423744_._4_._peg_._677.
- ATP + H+ + dTMP <=> ADP + dTDP in the cytosol. ATP:dTMP phosphotransferase (EC 2.7.4.12, 2.7.4.13, 2.7.4.9), encoded by 1423744_._4_._peg_._329.
- H2O + H+ + Deoxycytidine => NH3 + Deoxyuridine in the cytosol. Deoxycytidine aminohydrolase (EC 3.5.4.14, 3.5.4.5), encoded by 1423744_._4_._peg_._902 or 1423744_._4_._peg_._991.
- Phosphate + Deoxyuridine <=> Uracil + deoxyribose-1-phosphate in the cytosol. deoxyuridine:orthophosphate 2-deoxy-D-ribosyltransferase (EC 2.4.2.1, 2.4.2.23, 2.4.2.3), encoded by 1423744_._4_._peg_._34.
- Uracil + ribose-5-phosphate => H2O + Pseudouridine 5'-phosphate in the cytosol. uracil hydro-lyase (adding D-ribose 5-phosphate;pseudouridine-5'-phosphate-forming) (EC 3.2.-.-, 4.2.1.70), encoded by (1423744_._4_._peg_._1060 or 1423744_._4_._peg_._839) and 1423744_._4_._peg_._1065 and 1423744_._4_._peg_._193 and 1423744_._4_._peg_._779.
- Uracil + PRPP => PPi + H+ + UMP in the cytosol. UMP:diphosphate phospho-alpha-D-ribosyltransferase (EC 2.4.2.9), encoded by 1423744_._4_._peg_._682 and 1423744_._4_._peg_._838.
- O2 + S-Dihydroorotate => H2O2 + Orotate in the cytosol. (S)-dihydroorotate:fumarate oxidoreductase (EC 1.3.3.1, 1.3.98.1), encoded by 1423744_._4_._peg_._556.
- PRPP + Orotate => PPi + H+ + Orotidylic acid in the cytosol. Orotidine-5'-phosphate:diphosphate phospho-alpha-D-ribosyl-transferase (EC 2.4.2.10), encoded by 1423744_._4_._peg_._509.
- H2O + H+ + Cytidine => NH3 + Uridine in the cytosol. Cytidine aminohydrolase (EC 3.5.4.5), encoded by 1423744_._4_._peg_._902 or 1423744_._4_._peg_._991.
- H2O + dUTP => PPi + 2 H+ + dUMP in the cytosol. dUTP nucleotidohydrolase (EC 3.6.1.19, 3.6.1.23), encoded by 1423744_._4_._peg_._350 or 1423744_._4_._peg_._297.

Genes: 1423744_._4_._peg_._782, 1423744_._4_._peg_._509, 1423744_._4_._peg_._559, 1423744_._4_._peg_._462, 1423744_._4_._peg_._768, 1423744_._4_._peg_._677, 1423744_._4_._peg_._1060, 1423744_._4_._peg_._839, 1423744_._4_._peg_._1065, 1423744_._4_._peg_._193, 1423744_._4_._peg_._779, 1423744_._4_._peg_._682, 1423744_._4_._peg_._838, 1423744_._4_._peg_._430, 1423744_._4_._peg_._356, 1423744_._4_._peg_._560, 1423744_._4_._peg_._557, 1423744_._4_._peg_._835, 1423744_._4_._peg_._558, 1423744_._4_._peg_._836, 1423744_._4_._peg_._902, 1423744_._4_._peg_._984, 1423744_._4_._peg_._991, 1423744_._4_._peg_._556, 1423744_._4_._peg_._39, 1423744_._4_._peg_._40, 1423744_._4_._peg_._379, 1423744_._4_._peg_._34, 1423744_._4_._peg_._350, 1423744_._4_._peg_._297, 1423744_._4_._peg_._329, 1423744_._4_._peg_._226, 1423744_._4_._peg_._266, 1423744_._4_._peg_._803